SRR9221955.asm1 (Gibbons-Lab/2021_microbiome_course_data): Tyrosine, Tryptophan, and Phenylalanine Metabolism
Organism: an organism or community that the file does not name
18 reactions and 13 genes.
The model file names no subsystems; reactions are grouped by the subsystem or pathway that their identifiers have in BiGG, VMH, KEGG or MetaCyc, so a group may be only a fragment of its pathway.

1. 3-deoxy-D-arabino-heptulosonate 7-phosphate synthetase (DDPA), EC 2.5.1.54
   D-Erythrose 4-phosphate + H2O + Phosphoenolpyruvate -> 2-Dehydro-3-deoxy-D-arabino-heptonate 7-phosphate + Phosphate  (cytosol)
   Genes: k79_74_40

2. 3-dehydroquinate synthase (DHQS), EC 4.2.3.4
   2-Dehydro-3-deoxy-D-arabino-heptonate 7-phosphate -> 3-Dehydroquinate + Phosphate  (cytosol)
   Genes: k79_110_51 or k79_80_17

3. 3-dehydroquinate dehydratase, irreversible (DHQTi), EC 4.2.1.10
   3-Dehydroquinate -> 3-Dehydroshikimate + H2O  (cytosol)
   Genes: k79_168_7 or k79_27_17 or k79_80_17

4. Shikimate dehydrogenase (SHK3Dr), EC 1.1.1.25, 1.1.1.282
   3-Dehydroshikimate + H+ + NADPH <-> NADP+ + Shikimate  (cytosol)
   Genes: k79_77_52 or k79_80_17

5. Shikimate kinase (SHKK), EC 2.7.1.71
   ATP + Shikimate -> ADP + H+ + Shikimate 5-phosphate  (cytosol)
   Genes: k79_110_51 or k79_80_17

6. 3-phosphoshikimate 1-carboxyvinyltransferase (PSCVT), EC 2.5.1.19
   Phosphoenolpyruvate + Shikimate 5-phosphate <-> 5-O-(1-Carboxyvinyl)-3-phosphoshikimate + Phosphate  (cytosol)
   Genes: k79_80_17 or k79_80_18

7. Chorismate synthase (CHORS), EC 4.2.3.5
   5-O-(1-Carboxyvinyl)-3-phosphoshikimate -> Chorismate + Phosphate  (cytosol)
   Genes: k79_80_16

8. Chorismate mutase (CHORM), EC 5.4.99.5
   Chorismate -> Prephenate  (cytosol)
   Genes: k79_74_40

9. Prephenate dehydrogenase (PPND), EC 1.3.1.12
   NAD+ + Prephenate -> 3-(4-Hydroxyphenyl)pyruvate + CO2 + NADH  (cytosol)
   Genes: k79_80_18

10. Tyrosine transaminase (TYRTA), EC 2.6.1.1, 2.6.1.5, 2.6.1.57, 2.6.1.9
   2-Oxoglutarate + L-Tyrosine <-> 3-(4-Hydroxyphenyl)pyruvate + L-Glutamate  (cytosol)
   Genes: k79_144_19 or k79_24_39 or k79_76_52 or k79_87_24

11. Tyrosine transaminase  irreversible (TYRTAi), EC 2.6.1.1, 2.6.1.5, 2.6.1.57, 2.6.1.9
   3-(4-Hydroxyphenyl)pyruvate + L-Glutamate -> 2-Oxoglutarate + L-Tyrosine  (cytosol)
   Genes: k79_109_67 or k79_24_39

12. Phenylalanine transaminase (PHETA1), EC 2.6.1.1, 2.6.1.5, 2.6.1.57, 2.6.1.9
   2-Oxoglutarate + L-Phenylalanine <-> L-Glutamate + Phenylpyruvate  (cytosol)
   Genes: k79_109_67 or k79_144_19 or k79_24_39 or k79_76_52 or k79_87_24

13. Prephenate dehydratase (PPNDH), EC 4.2.1.51, 4.2.1.91
   H+ + Prephenate -> CO2 + H2O + Phenylpyruvate  (cytosol)
   Genes: k79_74_40

14. Indole 3 pyruvate decarboxylase (INDPYRD), EC 4.1.1.43, 4.1.1.74
   H+ + Indolepyruvate <-> CO2 + Indole 3 acetaldehyde  (cytosol)

15. Anthranilate phosphoribosyltransferase (ANPRT), EC 2.4.2.18
   Anthranilate + 5-Phospho-alpha-D-ribose 1-diphosphate -> Diphosphate + N-(5-Phospho-D-ribosyl)anthranilate  (cytosol)

16. Phosphoribosylanthranilate isomerase (irreversible) (PRAIi), EC 5.3.1.24
   N-(5-Phospho-D-ribosyl)anthranilate -> 1-(2-Carboxyphenylamino)-1-deoxy-D-ribulose 5-phosphate  (cytosol)

17. Indole-3-glycerol-phosphate synthase (IGPS), EC 4.1.1.48
   1-(2-Carboxyphenylamino)-1-deoxy-D-ribulose 5-phosphate + H+ -> C'-(3-Indolyl)-glycerol 3-phosphate + CO2 + H2O  (cytosol)

18. Tryptophan synthase (indoleglycerol phosphate) (TRPS1), EC 4.2.1.20
   C'-(3-Indolyl)-glycerol 3-phosphate + L-Serine -> Glyceraldehyde 3-phosphate + H2O + L-Tryptophan  (cytosol)

Genes: k79_74_40, k79_80_16, k79_110_51, k79_80_17, k79_168_7, k79_27_17, k79_109_67, k79_144_19, k79_24_39, k79_76_52, k79_87_24, k79_80_18, k79_77_52